KBase model GCF_000767055.1: Phenylalanine metabolism
Organism: Corynebacterium doosanense CAU 212 = DSM 45436
3 reactions and 6 genes.
The model file names no subsystems; reactions are grouped by the subsystem or pathway that their identifiers have in BiGG, VMH, KEGG or MetaCyc, so a group may be only a fragment of its pathway.

reaction | equation | compartment | EC | gene rule | PMID
2-phenylacetamide amidohydrolase | H2O + H+ + 2-Phenylacetamide <-> NH3 + PACT | cytosol | 3.5.1.4 | CDOO_RS11990 | -
(S)-3-hydroxyacyl-CoA:NAD+ oxidoreductase | NAD + 4 H+ + (3S)-3-Hydroxyadipyl-CoA <-> NADH + 3-Oxoadipyl-CoA | cytosol | 1.1.1.157, 1.1.1.35 | CDOO_RS12470 and CDOO_RS04550 and CDOO_RS04485 | -
L-Phenylalanine:2-oxoglutarate aminotransferase | 2-Oxoglutarate + L-Phenylalanine <-> L-Glutamate + Phenylpyruvate | cytosol | 2.6.1.1, 2.6.1.5, 2.6.1.57 | CDOO_RS01205 and CDOO_RS09000 | -

Genes: CDOO_RS11990, CDOO_RS12470, CDOO_RS04550, CDOO_RS04485, CDOO_RS01205, CDOO_RS09000